A KEGG organism pathway
Organism: Marivirga tractuosa (Prokaryotes > Bacteria > Bacteroidota > Marivirga) (part 3 of 3)
Projected from a reference pathway through KEGG orthologs, so not all of it need apply to this organism.

Further reactions
* CDP-diacylglycerol <=> Phosphatidylserine. CDP-diacylglycerol + L-Serine <=> CMP + Phosphatidylserine (R01800, EC 2.7.8.8). Catalysed by CDP-diacylglycerol---serine O-phosphatidyltransferase: Ftrac_1738.
* Phosphatidylserine <=> Phosphatidylethanolamine. Phosphatidylserine <=> Phosphatidylethanolamine + CO2 (R02055, EC 4.1.1.65). Catalysed by phosphatidylserine decarboxylase: Ftrac_2765.
* Phosphatidate <=> CDP-diacylglycerol. CTP + Phosphatidate <=> Diphosphate + CDP-diacylglycerol (R01799, EC 2.7.7.41). Catalysed by phosphatidate cytidylyltransferase: Ftrac_2763.
* Phosphatidate <=> 1-Acyl-sn-glycerol 3-phosphate. Phosphatidate + CoA <=> 1-Acyl-sn-glycerol 3-phosphate + Acyl-CoA (R02241, EC 2.3.1.51). Catalysed by 1-acyl-sn-glycerol-3-phosphate acyltransferase: Ftrac_3224, Ftrac_3467.
* 1,2-Diacyl-sn-glycerol <=> Phosphatidate. ATP + 1,2-Diacyl-sn-glycerol <=> ADP + Phosphatidate (R02240, EC 2.7.1.107). Catalysed by diacylglycerol kinase (ATP): Ftrac_0854.
* ADP <=> ATP. ATP + NDP <=> ADP + Nucleoside triphosphate (R00331, EC 2.7.4.6). Catalysed by nucleoside-diphosphate kinase: Ftrac_2529.
* L-Ornithine <=> L-Glutamate 5-semialdehyde. L-Ornithine + 2-Oxoglutarate <=> L-Glutamate 5-semialdehyde + L-Glutamate (R00667, EC 2.6.1.13). Catalysed by ornithine--oxo-acid transaminase: Ftrac_2019.
* L-Glutamate 5-semialdehyde <=> L-Glutamyl 5-phosphate. L-Glutamate 5-semialdehyde + Orthophosphate + NADP+ <=> L-Glutamyl 5-phosphate + NADPH + H+ (R03313, EC 1.2.1.41). Catalysed by glutamate-5-semialdehyde dehydrogenase: Ftrac_3543.
* N-Acetyl-L-glutamate 5-semialdehyde <=> N-Acetyl-L-glutamate 5-phosphate. N-Acetyl-L-glutamate 5-semialdehyde + Orthophosphate + NADP+ <=> N-Acetyl-L-glutamate 5-phosphate + NADPH + H+ (R03443, EC 1.2.1.38). Catalysed by N-acetyl-gamma-glutamyl-phosphate reductase: Ftrac_1531.
* sn-Glycerol 3-phosphate <=> Glycerone phosphate. sn-Glycerol 3-phosphate + NAD+ <=> Glycerone phosphate + NADH + H+ (R00842, EC 1.1.1.94). Catalysed by glycerol-3-phosphate dehydrogenase (NAD(P)+): Ftrac_3756.
* sn-Glycerol 3-phosphate <=> Glycerone phosphate. sn-Glycerol 3-phosphate + NADP+ <=> Glycerone phosphate + NADPH + H+ (R00844, EC 1.1.1.94). Catalysed by glycerol-3-phosphate dehydrogenase (NAD(P)+): Ftrac_3756.
* sn-Glycerol 3-phosphate <=> Glycerone phosphate. sn-Glycerol 3-phosphate + FAD <=> Glycerone phosphate + FADH2 (R00848, EC 1.1.5.3). Catalysed by glycerol-3-phosphate dehydrogenase: Ftrac_3762.
* sn-Glycerol 3-phosphate <=> 1-Acyl-sn-glycerol 3-phosphate. sn-Glycerol 3-phosphate + Acyl-CoA <=> 1-Acyl-sn-glycerol 3-phosphate + CoA (R00851, EC 2.3.1.15). Catalysed by glycerol-3-phosphate O-acyltransferase: Ftrac_3757.
* D-Ribulose 5-phosphate <=> D-Xylulose 5-phosphate (R01529, EC 5.1.3.1). Catalysed by ribulose-phosphate 3-epimerase: Ftrac_0486.
* 2-Polyprenyl-6-methoxy-1,4-benzoquinone <=> 2-Polyprenyl-3-methyl-6-methoxy-1,4-benzoquinone. 2-Polyprenyl-6-methoxy-1,4-benzoquinone + S-Adenosyl-L-methionine <=> 2-Polyprenyl-3-methyl-6-methoxy-1,4-benzoquinone + S-Adenosyl-L-homocysteine (R08774). Catalysed by demethylmenaquinone methyltransferase / 2-methoxy-6-polyprenyl-1,4-benzoquinol methylase: Ftrac_2976.
* D-Fructose 6-phosphate <=> D-Fructose 1,6-bisphosphate. ATP + D-Fructose 6-phosphate <=> ADP + D-Fructose 1,6-bisphosphate (R00756, EC 2.7.1.11). Catalysed by 6-phosphofructokinase 1: Ftrac_0899, Ftrac_3083.
* D-Fructose 1,6-bisphosphate <=> Glycerone phosphate + D-Glyceraldehyde 3-phosphate (R01068, EC 4.1.2.13). Catalysed by fructose-bisphosphate aldolase, class II: Ftrac_0728; fructose-bisphosphate aldolase, class I: Ftrac_2063.
* D-Glyceraldehyde 3-phosphate <=> Glycerone phosphate (R01015, EC 5.3.1.1). Catalysed by triosephosphate isomerase (TIM): Ftrac_2600.
* D-Glyceraldehyde 3-phosphate <=> 3-Phospho-D-glyceroyl phosphate. D-Glyceraldehyde 3-phosphate + Orthophosphate + NAD+ <=> 3-Phospho-D-glyceroyl phosphate + NADH + H+ (R01061, EC 1.2.1.12, 1.2.1.59). Catalysed by glyceraldehyde 3-phosphate dehydrogenase (phosphorylating): Ftrac_0064; glyceraldehyde-3-phosphate dehydrogenase (NAD(P)+) (phosphorylating): Ftrac_2076.
* D-Glyceraldehyde 3-phosphate <=> 3-Phospho-D-glyceroyl phosphate. D-Glyceraldehyde 3-phosphate + Orthophosphate + NADP+ <=> 3-Phospho-D-glyceroyl phosphate + NADPH + H+ (R01063, EC 1.2.1.59). Catalysed by glyceraldehyde-3-phosphate dehydrogenase (NAD(P)+) (phosphorylating): Ftrac_2076.
* D-Glyceraldehyde 3-phosphate + D-Fructose 6-phosphate <=> D-Erythrose 4-phosphate + D-Xylulose 5-phosphate. D-Fructose 6-phosphate + D-Glyceraldehyde 3-phosphate <=> D-Erythrose 4-phosphate + D-Xylulose 5-phosphate (R01067, EC 2.2.1.1). Catalysed by transketolase: Ftrac_0981, Ftrac_0983.
* D-Glyceraldehyde 3-phosphate + Sedoheptulose 7-phosphate <=> D-Xylulose 5-phosphate + D-Ribose 5-phosphate. Sedoheptulose 7-phosphate + D-Glyceraldehyde 3-phosphate <=> D-Ribose 5-phosphate + D-Xylulose 5-phosphate (R01641, EC 2.2.1.1). Catalysed by transketolase: Ftrac_0981, Ftrac_0983.
* D-Ribose 5-phosphate <=> 5-Phospho-alpha-D-ribose 1-diphosphate. ATP + D-Ribose 5-phosphate <=> AMP + 5-Phospho-alpha-D-ribose 1-diphosphate (R01049, EC 2.7.6.1). Catalysed by ribose-phosphate pyrophosphokinase: Ftrac_0551, Ftrac_2070, Ftrac_2682.
* D-Ribose 5-phosphate <=> D-Ribulose 5-phosphate (R01056, EC 5.3.1.6). Catalysed by ribose 5-phosphate isomerase B: Ftrac_2617.
* D-Glyceraldehyde 3-phosphate + Sedoheptulose 7-phosphate <=> D-Erythrose 4-phosphate + D-Fructose 6-phosphate. Sedoheptulose 7-phosphate + D-Glyceraldehyde 3-phosphate <=> D-Erythrose 4-phosphate + D-Fructose 6-phosphate (R08575, EC 2.2.1.2). Catalysed by transaldolase: Ftrac_1407.
* D-Fructose 6-phosphate <=> D-Fructose 1,6-bisphosphate. D-Fructose 1,6-bisphosphate + H2O <=> D-Fructose 6-phosphate + Orthophosphate (R00762, EC 3.1.3.11). Catalysed by fructose-1,6-bisphosphatase I: Ftrac_2848.
* 2-Oxoadipate <=> Glutaryl-CoA. 2-Oxoadipate + CoA + NAD+ <=> Glutaryl-CoA + CO2 + NADH + H+ (R01933, EC 1.2.1.-). Catalysed by dihydrolipoyl dehydrogenase: Ftrac_0194, Ftrac_1733, Ftrac_3319; 2-oxoglutarate dehydrogenase E2 component (dihydrolipoamide succinyltransferase): Ftrac_0524, Ftrac_1732.
* Glutaryl-CoA <=> Crotonoyl-CoA. Glutaryl-CoA + Electron-transferring flavoprotein <=> Crotonoyl-CoA + Reduced electron-transferring flavoprotein + CO2 (R02488, EC 1.3.8.6). Catalysed by glutaryl-CoA dehydrogenase: Ftrac_1182.
* Indole <=> L-Tryptophan. L-Serine + Indole <=> L-Tryptophan + H2O (R00674, EC 4.2.1.20). Catalysed by tryptophan synthase alpha chain: Ftrac_1038; tryptophan synthase beta chain: Ftrac_1039.
* L-Arginine <=> Agmatine. L-Arginine <=> Agmatine + CO2 (R00566, EC 4.1.1.19). Catalysed by arginine decarboxylase: Ftrac_3244.
* Agmatine <=> Putrescine. Agmatine + H2O <=> Putrescine + Urea (R01157, EC 3.5.3.11). Catalysed by agmatinase: Ftrac_3549.
* Agmatine <=> N-Carbamoylputrescine. Agmatine + H2O <=> N-Carbamoylputrescine + Ammonia (R01416, EC 3.5.3.12). Catalysed by agmatine deiminase: Ftrac_1508.
* Propanoyl-CoA <=> (S)-Methylmalonyl-CoA. ATP + Propanoyl-CoA + HCO3- <=> ADP + Orthophosphate + (S)-Methylmalonyl-CoA (R01859, EC 6.4.1.3). Catalysed by propionyl-CoA carboxylase beta subunit: Ftrac_3157.
* Prephenate <=> 3-(4-Hydroxyphenyl)pyruvate. Prephenate + NAD+ <=> 3-(4-Hydroxyphenyl)pyruvate + CO2 + NADH + H+ (R01728, EC 1.3.1.12). Catalysed by prephenate dehydrogenase: Ftrac_0293.
* Isocitrate <=> Oxalosuccinate. Isocitrate + NADP+ <=> Oxalosuccinate + NADPH + H+ (R01899, EC 1.1.1.42). Catalysed by isocitrate dehydrogenase: Ftrac_1656, Ftrac_3556.
* Oxalosuccinate <=> 2-Oxoglutarate. Oxalosuccinate <=> 2-Oxoglutarate + CO2 (R00268, EC 1.1.1.42). Catalysed by isocitrate dehydrogenase: Ftrac_1656, Ftrac_3556.
* (S)-Malate <=> Fumarate. (S)-Malate <=> Fumarate + H2O (R01082, EC 4.2.1.2). Catalysed by fumarate hydratase, class II: Ftrac_2419.
* D-Glucose 1-phosphate <=> alpha-D-Glucose 6-phosphate (R00959, EC 5.4.2.2). Catalysed by phosphoglucomutase: Ftrac_0765.
* alpha-D-Glucose 6-phosphate <=> beta-D-Glucose 6-phosphate (R02739, EC 5.3.1.9). Catalysed by glucose-6-phosphate isomerase: Ftrac_1078; glucose/mannose-6-phosphate isomerase: Ftrac_0794.
* alpha-D-Glucose 6-phosphate <=> beta-D-Fructose 6-phosphate (R02740, EC 5.3.1.9). Catalysed by glucose-6-phosphate isomerase: Ftrac_1078; glucose/mannose-6-phosphate isomerase: Ftrac_0794.
* alpha-D-Glucose 6-phosphate <=> D-Fructose 6-phosphate (R13199, EC 5.3.1.9). Catalysed by glucose-6-phosphate isomerase: Ftrac_1078; glucose/mannose-6-phosphate isomerase: Ftrac_0794.
* D-Glucose 1-phosphate <=> D-Glucose 6-phosphate (R08639, EC 5.4.2.2). Catalysed by phosphoglucomutase: Ftrac_0765.
* D-Glucose 6-phosphate <=> D-Glucose. ATP + D-Glucose <=> ADP + D-Glucose 6-phosphate (R00299, EC 2.7.1.2). Catalysed by glucokinase: Ftrac_3085.
* D-Glucono-1,5-lactone <=> D-Gluconic acid. D-Glucono-1,5-lactone + H2O <=> D-Gluconic acid (R01519, EC 3.1.1.17). Catalysed by gluconolactonase: Ftrac_2514.
* D-Glucose 6-phosphate <=> D-Fructose 6-phosphate (R00771, EC 5.3.1.9). Catalysed by glucose-6-phosphate isomerase: Ftrac_1078; glucose/mannose-6-phosphate isomerase: Ftrac_0794.
* 1D-myo-Inositol 3-phosphate <=> myo-Inositol. 1D-myo-Inositol 3-phosphate + H2O <=> myo-Inositol + Orthophosphate (R01187, EC 3.1.3.25). Catalysed by myo-inositol-1(or 4)-monophosphatase: Ftrac_2001.
* Starch <=> Maltose + Dextrin. Starch <=> Dextrin + Maltose (R02112, EC 3.2.1.1). Catalysed by alpha-amylase: Ftrac_0472, Ftrac_0725, Ftrac_0738, Ftrac_1089, Ftrac_1978; alpha-amylase: Ftrac_3573.
* Maltodextrin <=> Maltose. Maltodextrin + H2O <=> Maltose (R11262, EC 3.2.1.1). Catalysed by alpha-amylase: Ftrac_0472, Ftrac_0725, Ftrac_0738, Ftrac_1089, Ftrac_1978; alpha-amylase: Ftrac_3573.
* alpha,alpha-Trehalose <=> D-Glucose. alpha,alpha-Trehalose + H2O <=> 2 D-Glucose (R00010, EC 3.2.1.28). Catalysed by alpha,alpha-trehalase: Ftrac_0137.
* L-Homoserine <=> O-Succinyl-L-homoserine. Succinyl-CoA + L-Homoserine <=> CoA + O-Succinyl-L-homoserine (R01777, EC 2.3.1.46). Catalysed by homoserine O-acetyltransferase/O-succinyltransferase: Ftrac_1142.
* Succinate <=> Succinyl-CoA. ATP + Succinate + CoA <=> ADP + Orthophosphate + Succinyl-CoA (R00405, EC 6.2.1.5). Catalysed by succinyl-CoA synthetase alpha subunit: Ftrac_1148; succinyl-CoA synthetase beta subunit: Ftrac_0713.
* Succinate <=> Fumarate. Quinone + Succinate <=> Hydroquinone + Fumarate (R02164, EC 1.3.5.1). Catalysed by succinate dehydrogenase flavoprotein subunit: Ftrac_3250; succinate dehydrogenase iron-sulfur subunit: Ftrac_3251; succinate dehydrogenase cytochrome b subunit: Ftrac_3249.
* L-Threonine <=> Glycine. L-Threonine <=> Glycine + Acetaldehyde (R00751, EC 4.1.2.48). Catalysed by threonine aldolase: Ftrac_2807.
* L-Threonine <=> 2-Oxobutanoate. L-Threonine <=> 2-Oxobutanoate + Ammonia (R00996, EC 4.3.1.19). Catalysed by threonine dehydratase: Ftrac_1635, Ftrac_2397.
* Links Echinenone and 3'-Hydroxyechinenone. Echinenone + 2 Reduced ferredoxin + H+ + Oxygen <=> 3'-Hydroxyechinenone + 2 Oxidized ferredoxin + H2O (R07561, EC 1.14.15.24). Catalysed by beta-carotene 3-hydroxylase: Ftrac_1469.
* Links 3'-Hydroxyechinenone and Adonixanthin. 3'-Hydroxyechinenone + 2 Reduced ferredoxin + H+ + Oxygen <=> Adonixanthin + 2 Oxidized ferredoxin + H2O (R07569, EC 1.14.15.24). Catalysed by beta-carotene 3-hydroxylase: Ftrac_1469.
* Echinenone <=> 3-Hydroxyechinenone. Echinenone + 2 Reduced ferredoxin + H+ + Oxygen <=> 3-Hydroxyechinenone + 2 Oxidized ferredoxin + H2O (R07562, EC 1.14.15.24). Catalysed by beta-carotene 3-hydroxylase: Ftrac_1469.
* 3-Hydroxyechinenone <=> Adonixanthin. 3-Hydroxyechinenone + 2 Reduced ferredoxin + H+ + Oxygen <=> Adonixanthin + 2 Oxidized ferredoxin + H2O (R07570, EC 1.14.15.24). Catalysed by beta-carotene 3-hydroxylase: Ftrac_1469.
* Penicillin <=> 6-Aminopenicillanate. Penicillin + H2O <=> Carboxylate + 6-Aminopenicillanate (R02170, EC 3.5.1.11). Catalysed by penicillin G amidase: Ftrac_1055.
* Fe-coproporphyrin III <=> Coproporphyrin III. Fe-coproporphyrin III + 2 H+ <=> Coproporphyrin III + Fe2+ (R11329, EC 4.99.1.9). Catalysed by protoporphyrin/coproporphyrin ferrochelatase: Ftrac_2597.
* Aminofructose 6-phosphate <=> Iminoerythrose 4-phosphate. Aminofructose 6-phosphate + D-Ribose 5-phosphate <=> Iminoerythrose 4-phosphate + Sedoheptulose 7-phosphate (R06590, EC 2.2.1.1). Catalysed by transketolase: Ftrac_0981, Ftrac_0983.
* 4,4'-Diaponeurosporene <=> 4,4'-Diaponeurosporenic acid. 4,4'-Diaponeurosporene + 3 Reduced acceptor + 3 Oxygen <=> 4,4'-Diaponeurosporenic acid + 3 Acceptor + 4 H2O (R07654). Catalysed by diapolycopene oxygenase: Ftrac_1976.
* 4,4'-Diapolycopene <=> 4,4'-Diapolycopenedial. 4,4'-Diapolycopene + 4 Reduced acceptor + 4 Oxygen <=> 4,4'-Diapolycopenedial + 4 Acceptor + 6 H2O (R09671, EC 1.14.99.44). Catalysed by diapolycopene oxygenase: Ftrac_1976.
* AMP <=> ADP. ATP + AMP <=> 2 ADP (R00127, EC 2.7.4.3). Catalysed by adenylate kinase: Ftrac_0249, Ftrac_1938.
* IMP <=> 1-(5'-Phosphoribosyl)-5-formamido-4-imidazolecarboxamide. IMP + H2O <=> 1-(5'-Phosphoribosyl)-5-formamido-4-imidazolecarboxamide (R01127, EC 3.5.4.10). Catalysed by phosphoribosylaminoimidazolecarboxamide formyltransferase / IMP cyclohydrolase: Ftrac_2257.
* IMP <=> Xanthosine 5'-phosphate. IMP + NAD+ + H2O <=> Xanthosine 5'-phosphate + NADH + H+ (R01130, EC 1.1.1.205). Catalysed by IMP dehydrogenase: Ftrac_2373.
* Xanthosine 5'-phosphate <=> Xanthine. Xanthosine 5'-phosphate + Diphosphate <=> Xanthine + 5-Phospho-alpha-D-ribose 1-diphosphate (R02142, EC 2.4.2.8). Catalysed by hypoxanthine phosphoribosyltransferase: Ftrac_1937.
* Xanthosine 5'-phosphate <=> Xanthosine. Xanthosine 5'-phosphate + H2O <=> Xanthosine + Orthophosphate (R02719, EC 3.1.3.5). Catalysed by 5'/3'-nucleotidase: Ftrac_0928.
* Xanthosine <=> Xanthine. Xanthosine + Orthophosphate <=> Xanthine + alpha-D-Ribose 1-phosphate (R02297, EC 2.4.2.1). Catalysed by purine-nucleoside phosphorylase: Ftrac_3112.
* L-Asparagine <=> L-Aspartate. L-Asparagine + H2O <=> L-Aspartate + Ammonia (R00485, EC 3.5.1.1). Catalysed by L-asparaginase: Ftrac_0619; L-asparaginase / beta-aspartyl-peptidase: Ftrac_1373, Ftrac_1567.
* Sulfate <=> Adenylyl sulfate. ATP + Sulfate <=> Diphosphate + Adenylyl sulfate (R00529, EC 2.7.7.4). Catalysed by sulfate adenylyltransferase subunit 1: Ftrac_2437; sulfate adenylyltransferase subunit 2: Ftrac_2435.
* L-Asparagine <=> L-Aspartate. ATP + L-Aspartate + L-Glutamine + H2O <=> AMP + Diphosphate + L-Asparagine + L-Glutamate (R00578, EC 6.3.5.4). Catalysed by asparagine synthase (glutamine-hydrolysing): Ftrac_2281, Ftrac_3080.
* N-Acetylornithine <=> L-Ornithine. N-Acetylornithine + H2O <=> Acetate + L-Ornithine (R00669, EC 3.5.1.16). Catalysed by acetylornithine deacetylase: Ftrac_1534.
* Ethanol <=> Acetaldehyde. Ethanol + NADP+ <=> Acetaldehyde + NADPH + H+ (R00746, EC 1.1.1.2). Catalysed by alcohol dehydrogenase (NADP+): Ftrac_3685.
* 5-Phosphoribosylamine <=> 5-Phospho-alpha-D-ribose 1-diphosphate. 5-Phosphoribosylamine + Diphosphate + L-Glutamate <=> L-Glutamine + 5-Phospho-alpha-D-ribose 1-diphosphate + H2O (R01072, EC 2.4.2.14). Catalysed by amidophosphoribosyltransferase: Ftrac_1569.
* L-Leucine <=> 4-Methyl-2-oxopentanoate. L-Leucine + H2O + NAD+ <=> 4-Methyl-2-oxopentanoate + Ammonia + NADH + H+ (R01088, EC 1.4.1.9). Catalysed by leucine dehydrogenase: Ftrac_1913.
* L-Leucine <=> 4-Methyl-2-oxopentanoate. L-Leucine + 2-Oxoglutarate <=> 4-Methyl-2-oxopentanoate + L-Glutamate (R01090, EC 2.6.1.42). Catalysed by branched-chain amino acid aminotransferase: Ftrac_0939, Ftrac_1030, Ftrac_1640.
* Butanoyl-CoA <=> Crotonoyl-CoA. Butanoyl-CoA + FAD <=> FADH2 + Crotonoyl-CoA (R01175, EC 1.3.3.6). Catalysed by acyl-CoA oxidase: Ftrac_1371.
* beta-D-Glucose <=> beta-D-Glucose 6-phosphate. ATP + beta-D-Glucose <=> ADP + beta-D-Glucose 6-phosphate (R01600, EC 2.7.1.2). Catalysed by glucokinase: Ftrac_3085.
* beta-D-Glucose <=> beta-D-Glucose 6-phosphate. Polyphosphate + beta-D-Glucose <=> Polyphosphate + beta-D-Glucose 6-phosphate (R02187, EC 2.7.1.63). Catalysed by polyphosphate glucokinase: Ftrac_3268.
* alpha-D-Glucose <=> alpha-D-Glucose 6-phosphate. ATP + alpha-D-Glucose <=> ADP + alpha-D-Glucose 6-phosphate (R01786, EC 2.7.1.2). Catalysed by glucokinase: Ftrac_3085.
* alpha-D-Glucose <=> alpha-D-Glucose 6-phosphate. Polyphosphate + alpha-D-Glucose <=> Polyphosphate + alpha-D-Glucose 6-phosphate (R02189, EC 2.7.1.63). Catalysed by polyphosphate glucokinase: Ftrac_3268.
* Prunasin <=> Mandelonitrile. Prunasin + H2O <=> Mandelonitrile + D-Glucose (R02558, EC 3.2.1.21). Catalysed by beta-glucosidase: Ftrac_0157, Ftrac_1799.
* Prunasin <=> Amygdalin. Prunasin + D-Glucose <=> Amygdalin + H2O (R02985, EC 3.2.1.21). Catalysed by beta-glucosidase: Ftrac_0157, Ftrac_1799.
* (S)-3-Hydroxybutanoyl-CoA <=> Crotonoyl-CoA. (S)-3-Hydroxybutanoyl-CoA <=> Crotonoyl-CoA + H2O (R03026, EC 4.2.1.150, 4.2.1.17). Catalysed by enoyl-CoA hydratase: Ftrac_3721; short-chain-enoyl-CoA hydratase: Ftrac_3324.
* 5-Phosphoribosylamine <=> 5'-Phosphoribosylglycinamide. ATP + 5-Phosphoribosylamine + Glycine <=> ADP + Orthophosphate + 5'-Phosphoribosylglycinamide (R04144, EC 6.3.4.13). Catalysed by phosphoribosylamine---glycine ligase: Ftrac_3346.
* 5'-Phosphoribosylglycinamide <=> 5'-Phosphoribosyl-N-formylglycinamide. 10-Formyltetrahydrofolate + 5'-Phosphoribosylglycinamide <=> Tetrahydrofolate + 5'-Phosphoribosyl-N-formylglycinamide (R04325, EC 2.1.2.2). Catalysed by phosphoribosylglycinamide formyltransferase 1: Ftrac_2358.
* 5'-Phosphoribosyl-N-formylglycinamide <=> 2-(Formamido)-N1-(5'-phosphoribosyl)acetamidine. ATP + 5'-Phosphoribosyl-N-formylglycinamide + L-Glutamine + H2O <=> ADP + Orthophosphate + 2-(Formamido)-N1-(5'-phosphoribosyl)acetamidine + L-Glutamate (R04463, EC 6.3.5.3). Catalysed by phosphoribosylformylglycinamidine synthase: Ftrac_0549.
* 2-(Formamido)-N1-(5'-phosphoribosyl)acetamidine <=> Aminoimidazole ribotide. ATP + 2-(Formamido)-N1-(5'-phosphoribosyl)acetamidine <=> ADP + Orthophosphate + Aminoimidazole ribotide (R04208, EC 6.3.3.1). Catalysed by phosphoribosylformylglycinamidine cyclo-ligase: Ftrac_2021.
* Aminoimidazole ribotide <=> 5-Carboxyamino-1-(5-phospho-D-ribosyl)imidazole. ATP + Aminoimidazole ribotide + HCO3- <=> ADP + Orthophosphate + 5-Carboxyamino-1-(5-phospho-D-ribosyl)imidazole (R07404, EC 6.3.4.18). Catalysed by 5-(carboxyamino)imidazole ribonucleotide synthase: Ftrac_2581.
* 5-Carboxyamino-1-(5-phospho-D-ribosyl)imidazole <=> 1-(5-Phospho-D-ribosyl)-5-amino-4-imidazolecarboxylate (R07405, EC 5.4.99.18). Catalysed by 5-(carboxyamino)imidazole ribonucleotide mutase: Ftrac_2582.
* 1-(5-Phospho-D-ribosyl)-5-amino-4-imidazolecarboxylate <=> 1-(5'-Phosphoribosyl)-5-amino-4-(N-succinocarboxamide)-imidazole. ATP + 1-(5-Phospho-D-ribosyl)-5-amino-4-imidazolecarboxylate + L-Aspartate <=> ADP + Orthophosphate + 1-(5'-Phosphoribosyl)-5-amino-4-(N-succinocarboxamide)-imidazole (R04591, EC 6.3.2.6). Catalysed by phosphoribosylaminoimidazole-succinocarboxamide synthase: Ftrac_1528.
* 1-(5'-Phosphoribosyl)-5-amino-4-(N-succinocarboxamide)-imidazole <=> 1-(5'-Phosphoribosyl)-5-amino-4-imidazolecarboxamide. 1-(5'-Phosphoribosyl)-5-amino-4-(N-succinocarboxamide)-imidazole <=> Fumarate + 1-(5'-Phosphoribosyl)-5-amino-4-imidazolecarboxamide (R04559, EC 4.3.2.2). Catalysed by adenylosuccinate lyase: Ftrac_3746.
* 1-(5'-Phosphoribosyl)-5-amino-4-imidazolecarboxamide <=> 1-(5'-Phosphoribosyl)-5-formamido-4-imidazolecarboxamide. 10-Formyltetrahydrofolate + 1-(5'-Phosphoribosyl)-5-amino-4-imidazolecarboxamide <=> Tetrahydrofolate + 1-(5'-Phosphoribosyl)-5-formamido-4-imidazolecarboxamide (R04560, EC 2.1.2.3). Catalysed by phosphoribosylaminoimidazolecarboxamide formyltransferase / IMP cyclohydrolase: Ftrac_2257.
* (2S,3S)-3-Hydroxy-2-methylbutanoyl-CoA <=> 2-Methylbut-2-enoyl-CoA. (2S,3S)-3-Hydroxy-2-methylbutanoyl-CoA <=> 2-Methylbut-2-enoyl-CoA + H2O (R04204, EC 4.2.1.17). Catalysed by enoyl-CoA hydratase: Ftrac_3721.
* 2-Octaprenyl-6-methoxy-1,4-benzoquinone <=> 2-Octaprenyl-3-methyl-6-methoxy-1,4-benzoquinone. 2-Octaprenyl-6-methoxy-1,4-benzoquinone + S-Adenosyl-L-methionine <=> 2-Octaprenyl-3-methyl-6-methoxy-1,4-benzoquinone + S-Adenosyl-L-homocysteine (R04990). Catalysed by demethylmenaquinone methyltransferase / 2-methoxy-6-polyprenyl-1,4-benzoquinol methylase: Ftrac_2976.
* Lathosterol <=> 7-Dehydrocholesterol. Lathosterol + 2 Ferrocytochrome b5 + Oxygen + 2 H+ <=> 7-Dehydrocholesterol + 2 Ferricytochrome b5 + 2 H2O (R07215, EC 1.14.19.20). Catalysed by Delta7-sterol 5-desaturase: Ftrac_0950.
* UDP-glucose <=> Amylose. UDP-glucose + Amylose <=> UDP + Amylose (R00292, EC 2.4.1.11). Catalysed by glycogen synthase: Ftrac_3576.
* D-Fructose <=> D-Fructose 6-phosphate. ATP + D-Fructose <=> ADP + D-Fructose 6-phosphate (R00760, EC 2.7.1.4). Catalysed by fructokinase: Ftrac_0487.
* Sucrose <=> D-Fructose. Sucrose + H2O <=> D-Fructose + D-Glucose (R00801, EC 3.2.1.20). Catalysed by alpha-glucosidase: Ftrac_0737, Ftrac_3575.
* UDP-glucose <=> alpha,alpha'-Trehalose 6-phosphate. UDP-glucose + alpha-D-Glucose 6-phosphate <=> UDP + alpha,alpha'-Trehalose 6-phosphate (R02737, EC 2.4.1.15). Catalysed by trehalose 6-phosphate synthase/phosphatase: trehalose 6-phosphatase (Ftrac_2520).
* alpha,alpha'-Trehalose 6-phosphate <=> alpha,alpha-Trehalose. alpha,alpha'-Trehalose 6-phosphate + H2O <=> alpha,alpha-Trehalose + Orthophosphate (R02778, EC 3.1.3.12). Catalysed by trehalose 6-phosphate synthase/phosphatase: trehalose 6-phosphatase.
* (S)-3-Methyl-2-oxopentanoic acid + Enzyme N6-(lipoyl)lysine <=> [Dihydrolipoyllysine-residue (2-methylpropanoyl)transferase] S-(2-methylbutanoyl)dihydrolipoyllysine + CO2 (R04225, EC 1.2.4.4). Catalysed by 2-oxoisovalerate dehydrogenase E1 component: Ftrac_1291, Ftrac_2815.
* Prephytoene diphosphate <=> all-trans-Phytoene + Diphosphate (R07270, EC 2.5.1.32). Catalysed by 15-cis-phytoene synthase: Ftrac_1471.
* Episterol + 2 Ferrocytochrome b5 + Oxygen + 2 H+ <=> 5,7,24(28)-Ergostatrienol + 2 Ferricytochrome b5 + 2 H2O (R07505). Catalysed by Delta7-sterol 5-desaturase: Ftrac_0950.
* Enzyme N6-(dihydrolipoyl)lysine + NAD+ <=> Enzyme N6-(lipoyl)lysine + NADH + H+ (R07618, EC 1.8.1.4). Catalysed by dihydrolipoyl dehydrogenase: Ftrac_0194, Ftrac_1733, Ftrac_3319.

Other genes on the map
* Ftrac_0134: ASPIC/UnbV domain protein [K21162]
* Ftrac_0135: FG-GAP repeat protein [K21162]
* Ftrac_2883: ASPIC/UnbV domain protein [K21162]

The pathway described above: Biosynthesis of secondary metabolites - Marivirga tractuosa
KEGG pathway mtt01110

Modules complete in this genome
* Lysine biosynthesis, DAP aminotransferase pathway, aspartate => lysine (M00527)
* Valine/isoleucine biosynthesis, pyruvate => valine / 2-oxobutanoate => isoleucine (M00019)
* Tryptophan biosynthesis, chorismate => tryptophan (M00023)
* Histidine biosynthesis, PRPP => histidine (M00026)
* Glyoxylate cycle (M00012)
* Pantothenate biosynthesis, valine/L-aspartate => pantothenate (M00119)
* Threonine biosynthesis, aspartate => homoserine => threonine (M00018)
* Heme biosynthesis, plants and bacteria, glutamate => heme (M00121)
* Lycopene biosynthesis, geranylgeranyl-PP => lycopene (M00097)
* Leucine biosynthesis, 2-oxoisovalerate => 2-oxoisocaproate (M00432)
* dTDP-L-Rha biosynthesis, Glc-1P => dTDP-L-Rha (M00793)
* Zeaxanthin biosynthesis, lycopene => beta-carotene => zeaxanthin (M01045)

Related pathways
* Glycolysis / Gluconeogenesis; Citrate cycle (TCA cycle); Pentose phosphate pathway; Ascorbate and aldarate metabolism; Steroid biosynthesis; Ubiquinone and other terpenoid-quinone biosynthesis; Arginine biosynthesis; Purine metabolism; Alanine, aspartate and glutamate metabolism; Glycine, serine and threonine metabolism; Monobactam biosynthesis; Cysteine and methionine metabolism; Valine, leucine and isoleucine degradation; Valine, leucine and isoleucine biosynthesis; Lysine biosynthesis; Carbapenem biosynthesis; Histidine metabolism; Tryptophan metabolism; Phenylalanine, tyrosine and tryptophan biosynthesis; Novobiocin biosynthesis; Phenazine biosynthesis; Cyanoamino acid metabolism; Starch and sucrose metabolism; Streptomycin biosynthesis; Polyketide sugar unit biosynthesis; Acarbose and validamycin biosynthesis; Glycerophospholipid metabolism; alpha-Linolenic acid metabolism; Glyoxylate and dicarboxylate metabolism; Butanoate metabolism; Riboflavin metabolism; Pantothenate and CoA biosynthesis; Porphyrin metabolism; Terpenoid backbone biosynthesis; Carotenoid biosynthesis; Biosynthesis of various plant secondary metabolites
